blankName (saracardoso/Metabolic_Models): Nucleotide metabolism
Organism: Homo sapiens
118 reactions and 159 genes.

- dUDP + H2O -> dUMP + H+ + Pi in the cytosol. MAR03965 (EC 3.6.1.23), encoded by DUT.
- ADP + dUDP <-> ATP + dUMP in the cytosol. MAR03968 (EC 2.7.4.9), encoded by DTYMK.
- ATP + H2O -> AMP + H+ + PPi in the mitochondria. MAR03966 (EC 3.6.1.19), encoded by ITPA.
- CDP + GDP <-> CMP + GTP in the cytosol. MAR03967 (EC 2.7.4.14), encoded by CMPK1.
- ADP + H2O -> AMP + H+ + Pi in the extracellular. MAR03999 (EC 3.6.1.5), encoded by ENTPD1 or ENTPD3 or ENTPD8. PMID 11278936. Closed in the default model.
- ADP + CDP <-> ATP + CMP in the cytosol. MAR04024 (EC 2.7.4.14, 2.7.4.25), encoded by CMPK1. PMID 10462544, 11912132, 132087, 7581800, 8867780.
- ADP + CDP <-> ATP + CMP in the mitochondria. MAR04026 (EC 2.7.4.14), encoded by CMPK2. PMID 10462544, 11912132, 132087, 7581800, 8867780.
- ATP + thymidine -> ADP + dTMP + H+ in the cytosol. MAR04054 (EC 2.7.1.21), encoded by TK1. PMID 1063125, 14519855, 3457791. Closed in the default model.
- H2O + UTP -> H+ + Pi + UDP in the extracellular. MAR04061 (EC 3.6.1.39, 3.6.1.5), encoded by ENTPD1 or ENTPD3 or ENTPD8. PMID 15652174, 16752921, 17095758.
- adenosine + ATP -> ADP + AMP + H+ in the mitochondria. MAR04083, encoded by ADK or DCK.
- GTP + H2O -> GDP + H+ + Pi in the extracellular. MAR04136 (EC 3.6.5.1, 3.6.5.2, 3.6.5.3, 3.6.5.4, 3.6.5.5, 3.6.5.6), encoded by ENTPD2 or DNM2 or DNM1L or EEF1A2 or DNM1 or ENTPD1 or EFL1 or EEF1A1 or GFM2 or EEF2 or ENTPD3 or GFM1 or CANT1 or TUFM or ENTPD5 or ENTPD8 or ENTPD4 or ENTPD6 or DNM3. PMID 15652174, 16752921, 17095758.
- ATP + cytidine -> ADP + CMP + H+ in the cytosol. MAR04180 (EC 2.7.1.48), encoded by UCK1 or UCK2 or UCKL1. PMID 132087, 64250.
- ATP + H+ + sulfate -> adenylyl sulfate + PPi in the cytosol. MAR04185 (EC 2.7.7.4), encoded by PAPSS1 or PAPSS2. PMID 10679223. Closed in the default model.
- adenylyl sulfate + ATP -> ADP + H+ + PAPS in the cytosol. MAR04186 (EC 2.7.1.25), encoded by PAPSS1 or PAPSS2. PMID 10679223, 11931637. Closed in the default model.
- H2O + IDP -> H+ + IMP + Pi in the extracellular. MAR04342 (EC 3.6.1.5, 3.6.1.6), encoded by ENTPD2 or ENTPD1 or ENTPD3 or CANT1 or ENTPD5 or ENTPD8 or ENTPD4 or ENTPD6. PMID 15652174, 16752921, 17095758. Closed in the default model.
- 5,6-Dihydrouracil + NAD+ -> H+ + NADH + uracil in the cytosol. MAR04344 (EC 1.3.1.1), no gene assigned. PMID 1260500. Closed in the default model.
- 2-deoxy-D-ribose-1-phosphate + uracil <-> deoxyuridine + Pi in the cytosol. MAR04680 (EC 2.4.2.3), encoded by UPP2 or UPP1. PMID 14038100, 14156740, 6198074, 7838140.
- ATP + deoxyuridine -> ADP + dUMP + H+ in the cytosol. MAR04641 (EC 2.7.1.21), encoded by TK1. PMID 1063125, 16630572, 3457791. Closed in the default model.
- ATP + thymidine -> ADP + dTMP + H+ in the mitochondria. MAR04483 (EC 2.7.1.21), encoded by TK2. PMID 1063125, 14519855, 3457791. Closed in the default model.
- dCDP + H2O -> dCMP + H+ + Pi in the cytosol. MAR04516 (EC 3.6.1.12), encoded by DCTPP1. PMID 6121703.
- dCMP + H2O -> dUMP + NH3 in the cytosol. MAR04507 (EC 3.5.4.12), encoded by DCTD. PMID 8448179.
- dCDP + dGDP <-> dCMP + dGTP in the cytosol. MAR08450 (EC 2.7.4.14), encoded by CMPK1.
- 2 dCDP <-> dCMP + dCTP in the cytosol. MAR08452 (EC 2.7.4.14), encoded by CMPK1.
- dADP + dCDP <-> dATP + dCMP in the cytosol. MAR08454 (EC 2.7.4.14), encoded by CMPK1.
- 0.3 dATP + 0.2 dCTP + 0.2 dGTP + 0.3 dTTP -> DNA + PPi in the cytosol. MAR07160 (EC 2.7.7.7), encoded by (POLE4 and POLE3) or (POLD1 and POLD3 and POLD2 and POLD4) or (POLA2 and POLA1) or (POLA2 and POLD1 and POLD3 and POLE2 and POLA1 and POLD2 and POLE4 and POLE3 and POLD4 and POLE) or REV3L or POLQ or POLB or POLI or RFC5 or TENT4A or POLK or POLM or POLN or MYBBP1A or POLG or POLL or POLH or POLG2.
- DNA + H2O -> 0.3 dAMP + 0.2 dCMP + 0.2 dGMP + 0.3 dTMP + H+ in the cytosol. MAR07163 (EC 3.1.11.2), encoded by (RAD1 and RAD9A) or ATRIP or TREX2 or TREX1.
- dCDP + UDP <-> dCMP + UTP in the cytosol. MAR08456 (EC 2.7.4.14), encoded by CMPK1.
- CDP + dCDP <-> CTP + dCMP in the cytosol. MAR08463 (EC 2.7.4.14), encoded by CMPK1.
- 0.18 ATP + 0.3 CTP + 0.34 GTP + 0.18 UTP -> PPi + RNA in the cytosol. MAR07161 (EC 2.7.7.6, 2.7.7.19, 2.7.7.52), encoded by (POLR3G or POLR3GL) and (PAPOLA or PAPOLG or TENT2 or PAPOLB) and (TUT7 or TUT4 or TUT1) and POLR2J and POLR3B and POLR2B and POLR3E and POLR1H and POLR1A and POLR2E and POLRMT and POLR2F and POLR3H and POLR2C and POLR2I and MTPAP and POLR1B and POLR3F and POLR1E and POLR2D and POLR2K and POLR3A and POLR3K and POLR2H and POLR2G and POLR3D and POLR1C and POLR2L and POLR2A and POLR3C and POLR1D. Closed in the default model.
- H2O + RNA -> 0.18 AMP + 0.3 CMP + 0.34 GMP + H+ + 0.18 UMP in the cytosol. MAR07164 (EC 3.1.11.2), encoded by (RAD1 and RAD9A) or ATRIP or TREX2 or TREX1.
- CDP + UDP <-> CTP + UMP in the cytosol. MAR07863 (EC 2.7.4.14), encoded by CMPK1.
- 2 CDP <-> CMP + CTP in the cytosol. MAR08465 (EC 2.7.4.14), encoded by CMPK1.
- 2 UDP <-> UMP + UTP in the cytosol. MAR07865 (EC 2.7.4.14), encoded by CMPK1.
- GDP + UDP <-> GTP + UMP in the cytosol. MAR07867 (EC 2.7.4.14), encoded by CMPK1.
- dADP + UDP <-> dATP + UMP in the cytosol. MAR07869 (EC 2.7.4.14), encoded by CMPK1.
- CDP + dADP <-> CMP + dATP in the cytosol. MAR08469 (EC 2.7.4.14), encoded by CMPK1.
- dCDP + UDP <-> dCTP + UMP in the cytosol. MAR07871 (EC 2.7.4.14), encoded by CMPK1.
- CDP + dCDP <-> CMP + dCTP in the cytosol. MAR08471 (EC 2.7.4.14), encoded by CMPK1.
- dGDP + UDP <-> dGTP + UMP in the cytosol. MAR07873 (EC 2.7.4.14), encoded by CMPK1.
- CDP + dGDP <-> CMP + dGTP in the cytosol. MAR08448 (EC 2.7.4.14), encoded by CMPK1.
- CDP + UDP <-> CMP + UTP in the cytosol. MAR08467 (EC 2.7.4.14), encoded by CMPK1.
- ATP + deoxyguanosine -> ADP + dGMP + H+ in the mitochondria. MAR04601 (EC 2.7.1.113), encoded by DGUOK. PMID 15748706.
- dADP + dGDP <-> dATP + dGMP in the mitochondria. MAR08481, no gene assigned.
- ATP + deoxyadenosine -> ADP + dAMP + H+ in the cytosol. MAR04633 (EC 2.7.1.76), encoded by ADA. PMID 11812127, 202960.
- 10-formyl-THF + GAR -> H+ + N-formyl-GAR + THF in the cytosol. MAR04806 (EC 2.1.2.2), encoded by GART. PMID 11381136, 4084560, 9265631.
- guanosine + H2O -> NH3 + xanthosine in the cytosol. MAR05394 (EC 3.5.4.15), no gene assigned. PMID 10348987, 14725335. Closed in the default model.
- 0.18 ADP + 0.3 CDP + 0.34 GDP + 0.18 UDP -> Pi + RNA in the cytosol. MAR07162 (EC 2.7.7.8), encoded by (POLR3G or POLR3GL) and (PAPOLA or PAPOLG or TENT2 or PAPOLB) and (TUT7 or TUT4 or TUT1) and POLR2J and POLR3B and POLR2B and POLR3E and POLR1H and POLR1A and POLR2E and POLRMT and POLR2F and POLR3H and POLR2C and POLR2I and MTPAP and POLR1B and POLR3F and POLR1E and POLR2D and POLR2K and POLR3A and POLR3K and POLR2H and POLR2G and POLR3D and POLR1C and POLR2L and POLR2A and POLR3C and POLR1D.
- AMP + H2O -> adenosine + Pi in the lysosome. MAR07713 (EC 3.1.3.5), encoded by NT5C2 or NT5C1A or NT5C3A or NT5C or NT5E or NT5C3B or NT5C1B or NT5M or NT5C1B-RDH14. Closed in the default model.
- H2O + UMP -> Pi + uridine in the lysosome. MAR07716 (EC 3.1.3.5), encoded by NT5C2 or NT5C1A or NT5C3A or NT5C or NT5E or NT5C3B or NT5C1B or NT5M or NT5C1B-RDH14. Closed in the default model.
- CMP + H2O -> cytidine + Pi in the lysosome. MAR07721 (EC 3.1.3.5), encoded by NT5C2 or NT5C1A or NT5C3A or NT5C or NT5E or NT5C3B or NT5C1B or NT5M or NT5C1B-RDH14. Closed in the default model.
- dTMP + H2O -> Pi + thymidine in the lysosome. MAR07725 (EC 3.1.3.-), encoded by NT5C2 or NT5C1A or NT5C3A or NT5C or NT5E or NT5C3B or NT5C1B or NT5M or NT5C1B-RDH14. Closed in the default model.
- GMP + H2O -> guanosine + Pi in the lysosome. MAR07728 (EC 3.1.3.5), encoded by NT5C2 or NT5C1A or NT5C3A or NT5C or NT5E or NT5C3B or NT5C1B or NT5M or NT5C1B-RDH14. Closed in the default model.
- ADP + GDP -> AMP + GTP in the cytosol. MAR07800 (EC 2.7.4.3), encoded by AK5. Closed in the default model.
- ADP + GDP <-> AMP + GTP in the mitochondria. MAR07801 (EC 2.7.4.10), encoded by AK3.
- 2 dADP -> dAMP + dATP in the cytosol. MAR07802 (EC 2.7.4.3), encoded by AK5. Closed in the default model.
- 2 UDP <-> UMP + UTP in the nucleus. MAR07866 (EC 2.7.4.14), encoded by CMPK1.
- CDP + UDP <-> CTP + UMP in the nucleus. MAR07864 (EC 2.7.4.14), encoded by CMPK1.
- ADP + CTP -> ATP + CDP in the nucleus. MAR07885 (EC 2.7.4.6), encoded by NME1-NME2 or NME1 or NME2. Closed in the default model.
- CDP + dGDP <-> CMP + dGTP in the nucleus. MAR08449 (EC 2.7.4.14), encoded by CMPK1.
- dGDP + UDP <-> dGTP + UMP in the nucleus. MAR07874 (EC 2.7.4.14), encoded by CMPK1.
- ADP + dGTP -> ATP + dGDP in the nucleus. MAR07888 (EC 2.7.4.6), encoded by NME1-NME2 or NME1 or NME2. Closed in the default model.
- dCDP + dGDP <-> dCMP + dGTP in the nucleus. MAR08451 (EC 2.7.4.14), encoded by CMPK1.
- 2 dCDP <-> dCMP + dCTP in the nucleus. MAR08453 (EC 2.7.4.14), encoded by CMPK1.
- dADP + dCDP <-> dATP + dCMP in the nucleus. MAR08455 (EC 2.7.4.14), encoded by CMPK1.
- dADP + UDP <-> dATP + UMP in the nucleus. MAR07870 (EC 2.7.4.14), encoded by CMPK1.
- ADP + dATP -> ATP + dADP in the nucleus. MAR07892 (EC 2.7.4.6), encoded by NME1-NME2 or NME1 or NME2. Closed in the default model.
- CDP + dADP <-> CMP + dATP in the nucleus. MAR08470 (EC 2.7.4.14), encoded by CMPK1.
- GDP + UDP <-> GTP + UMP in the nucleus. MAR07868 (EC 2.7.4.14), encoded by CMPK1.
- dCDP + UDP <-> dCTP + UMP in the nucleus. MAR07872 (EC 2.7.4.14), encoded by CMPK1.
- ADP + dCTP -> ATP + dCDP in the nucleus. MAR07891 (EC 2.7.4.6), encoded by NME1-NME2 or NME1 or NME2. Closed in the default model.
- dCDP + UDP <-> dCMP + UTP in the nucleus. MAR08457 (EC 2.7.4.14), encoded by CMPK1.
- ADP + dCDP <-> ATP + dCMP in the nucleus. MAR08459 (EC 2.7.4.14), encoded by CMPK1.
- CDP + dCDP <-> CTP + dCMP in the nucleus. MAR08460 (EC 2.7.4.14), encoded by CMPK1.
- 2 CDP <-> CMP + CTP in the nucleus. MAR08466 (EC 2.7.4.14), encoded by CMPK1.
- dCDP + GDP <-> dCMP + GTP in the nucleus. MAR08462 (EC 2.7.4.14), encoded by CMPK1.
- ADP + dCMP + H+ <-> ATP + deoxycytidine in the nucleus. MAR08478 (EC 2.7.1.74), encoded by DCK.
- dCMP + H+ + UDP <-> deoxycytidine + UTP in the nucleus. MAR08479 (EC 2.7.1.74), encoded by DCK.
- deoxycytidine + H2O -> deoxyuridine + NH3 in the nucleus. MAR08480 (EC 3.5.4.5), encoded by AICDA. Closed in the default model.
- ADP + UTP -> ATP + UDP in the nucleus. MAR07884 (EC 2.7.4.6), encoded by NME1-NME2 or NME1 or NME2. Closed in the default model.
- CDP + UDP <-> CMP + UTP in the nucleus. MAR08468 (EC 2.7.4.14), encoded by CMPK1.
- CDP + dCDP <-> CMP + dCTP in the nucleus. MAR08472 (EC 2.7.4.14), encoded by CMPK1.
- ADP + UDP <-> ATP + UMP in the nucleus. MAR07876 (EC 2.7.4.14), encoded by CMPK1.
- ADP + CDP <-> ATP + CMP in the nucleus. MAR08458 (EC 2.7.4.14), encoded by CMPK1.
- CDP + GDP <-> CMP + GTP in the nucleus. MAR08464 (EC 2.7.4.14), encoded by CMPK1.
- ADP + UDP -> ATP + UMP in the mitochondria. MAR07875 (EC 2.7.4.14), encoded by CMPK2. Closed in the default model.
- H2O + UMP -> Pi + uridine in the mitochondria. MAR07717, encoded by NT5C2 or NT5C1A or NT5C3A or NT5C or NT5E or NT5C3B or NT5C1B or NT5M or NT5C1B-RDH14. Closed in the default model.
- ADP + dITP -> ATP + dIDP in the cytosol. MAR07878 (EC 2.7.4.6), encoded by NME1-NME2 or NME3 or NME4 or NME5 or NME7 or NME6 or NME1 or NME2. Closed in the default model.
- dITP + H2O -> dIMP + H+ + PPi in the cytosol. MAR07879 (EC 3.6.1.19), encoded by ITPA.
- dIMP + H2O -> deoxyinosine + Pi in the cytosol. MAR07880 (EC 3.1.3.-), encoded by NT5C.
- ADP + dITP -> ATP + dIDP in the nucleus. MAR07881 (EC 2.7.4.6), encoded by NME1-NME2 or NME1 or NME2. Closed in the default model.
- ADP + GTP -> ATP + GDP in the nucleus. MAR07882 (EC 2.7.4.6), encoded by NME1-NME2 or NME1 or NME2. Closed in the default model.
- ADP + UTP -> ATP + UDP in the mitochondria. MAR07883 (EC 2.7.4.6), encoded by NME1-NME2 or NME3 or NME4 or NME5 or NME7 or AK9 or NME6 or NME1 or NME2. Closed in the default model.
- ADP + dTTP <-> ATP + dTDP in the mitochondria. MAR07886 (EC 2.7.4.6), encoded by NME1-NME2 or NME3 or NME4 or NME5 or NME7 or AK9 or NME6 or NME1 or NME2.
- ADP + dTTP -> ATP + dTDP in the nucleus. MAR07887 (EC 2.7.4.6), encoded by NME1-NME2 or NME1 or NME2. Closed in the default model.
- ADP + dUTP -> ATP + dUDP in the nucleus. MAR07889 (EC 2.7.4.6), encoded by NME1-NME2 or NME1 or NME2. Closed in the default model.
- ADP + dCTP <-> ATP + dCDP in the mitochondria. MAR07890 (EC 2.7.4.6), encoded by NME1-NME2 or NME3 or NME4 or NME5 or NME7 or AK9 or NME6 or NME1 or NME2.
- ADP + ITP -> ATP + IDP in the nucleus. MAR07893 (EC 2.7.4.6), encoded by NME1-NME2 or NME1 or NME2. Closed in the default model.
- cGMP + H2O -> GMP + H+ in the nucleus. MAR08083 (EC 3.1.4.35), encoded by PDE4A or PDE8A or PDE6C or PDE4C or PDE10A or PDE8B or PDE4D or PDE1A or PDE1B or PDE11A or PDE6A or PDE6B or IL18BP or PDE5A or PDE6H or PDE3B or PDE1C or PDE6D or PDE9A or PDE7B or PDE3A or PDE4B or PDE6G or PDE2A or PDE7A. Closed in the default model.
- cGMP + H2O -> GMP + H+ in the Golgi apparatus. MAR08085 (EC 3.1.4.17), encoded by PDE4A or PDE8A or PDE6C or PDE4C or PDE10A or PDE8B or PDE4D or PDE1A or PDE1B or PDE11A or PDE6A or PDE6B or IL18BP or PDE5A or PDE6H or PDE3B or PDE1C or PDE6D or PDE9A or PDE7B or PDE3A or PDE4B or PDE6G or PDE2A or PDE7A. Closed in the default model.
- cAMP + H2O -> AMP + H+ in the Golgi apparatus. MAR08087 (EC 3.1.4.17), encoded by PDE4A or PDE8A or PDE6C or PDE4C or PDE10A or PDE8B or PDE4D or PDE1A or PDE1B or PDE11A or PDE6A or PDE6B or IL18BP or PDE5A or PDE6H or PDE3B or PDE1C or PDE6D or PDE9A or PDE7B or PDE3A or PDE4B or PDE6G or PDE2A or PDE7A. Closed in the default model.
- ADP-glucose + H2O -> AMP + glucose-1-phosphate + 2 H+ in the cytosol. MAR08443 (EC 3.6.1.13), encoded by NUDT5 or ADPRM or NUDT9. Closed in the default model.
- ADP-mannose + H2O -> AMP + 2 H+ + mannose-1-phosphate in the cytosol. MAR08444 (EC 3.6.1.13), encoded by NUDT5 or ADPRM or NUDT9. Closed in the default model.
- ATP + cytidine -> ADP + CMP + H+ in the mitochondria. MAR08445, encoded by UCK1 or UCK2 or UCKL1.
- cytidine + H2O -> NH3 + uridine in the nucleus. MAR08446 (EC 3.5.4.5), encoded by AICDA. Closed in the default model.
- dCDP + GDP -> dCMP + GTP in the cytosol. MAR08461 (EC 2.7.4.3), encoded by AK5. Closed in the default model.
- deoxyadenosine + H2O -> deoxyinosine + NH3 in the extracellular. MAR08473 (EC 3.5.4.4), encoded by ADA.
- ATP + 2 H2O -> AMP + 2 H+ + 2 Pi in the extracellular. MAR08474 (EC 3.6.1.5, 3.6.1.6, 3.6.1.42), encoded by ENTPD2 or ENTPD1 or ENTPD3 or CANT1 or ENTPD5 or ENTPD8 or ENTPD4 or ENTPD6. Closed in the default model.
- ADP + dCMP + H+ <-> ATP + deoxycytidine in the mitochondria. MAR08477, encoded by DCK.
- H+ + NADPH + oxidized thioredoxin -> NADP+ + thioredoxin in the mitochondria. MAR08482 (EC 1.8.1.9), encoded by TXNRD2 or TXNRD3 or TXNRD1. Closed in the default model.
- dUTP + H2O -> dUMP + H+ + PPi in the nucleus. MAR08483 (EC 3.6.1.23), encoded by DUT.
- H2O + UDP -> H+ + Pi + UMP in the Golgi apparatus. MAR08485 (EC 3.6.1.6), encoded by CANT1 or ENTPD4 or ENTPD6.
- adenosine + Pi <-> adenine + ribose-1-phosphate in the cytosol. MAR08486 (EC 2.4.2.1), encoded by PNP.
- H2O + UMP -> Pi + uridine in the extracellular. MAR08487 (EC 3.1.3.5), encoded by NT5C3A or NT5E.
- H2O + XTP -> H+ + PPi + xanthosine-5-phosphate in the cytosol. MAR08488 (EC 3.6.1.19), encoded by ITPA.
- H2O + ITP -> H+ + IMP + PPi in the cytosol. MAR08489 (EC 3.6.1.19), encoded by ITPA.
- ATP + dUMP -> ADP + dUDP in the mitochondria. MAR04640 (EC 2.7.4.4, 2.7.4.9), encoded by DTYMK. PMID 13363863, 13363863.
- ATP + deoxyuridine -> ADP + dUMP + H+ in the mitochondria. MAR06625 (EC 2.7.1.21), encoded by TK2. Closed in the default model.
- dUMP + H2O -> deoxyuridine + Pi in the mitochondria. MAR06626 (EC 3.1.3.-), encoded by NT5C or NT5M. Closed in the default model.